A KEGG organism pathway
Organism: Plesiomonas shigelloides (Prokaryotes > Bacteria > Enterobacteria > Plesiomonas)
Projected from a reference pathway through KEGG orthologs, so not all of it need apply to this organism.
Only part of this genome's gene assignments is listed here.

Reaction sequence 1:
Step 1: Pyruvate => (S)-2-Acetolactate. (S)-2-Acetolactate + CO2 <=> 2 Pyruvate (R00226, EC 2.2.1.6). Catalysed by acetolactate synthase I/II/III large subunit: ilvG (SAMEA2665130_0088), ilvI (SAMEA2665130_2649); acetolactate synthase I/III small subunit: ilvH (SAMEA2665130_2648); acetolactate synthase II small subunit: ilvM (SAMEA2665130_0089).
Step 2: (S)-2-Acetolactate <=> 3-Hydroxy-3-methyl-2-oxobutanoic acid (R05071, EC 1.1.1.86). Catalysed by ketol-acid reductoisomerase: ilvC (SAMEA2665130_0094).
Step 3: 3-Hydroxy-3-methyl-2-oxobutanoic acid => (R)-2,3-Dihydroxy-3-methylbutanoate. (R)-2,3-Dihydroxy-3-methylbutanoate + NADP+ <=> 3-Hydroxy-3-methyl-2-oxobutanoic acid + NADPH + H+ (R04440, EC 1.1.1.86). Catalysed by ketol-acid reductoisomerase: ilvC.
Alternative to steps 2-3: (S)-2-Acetolactate => (R)-2,3-Dihydroxy-3-methylbutanoate. (R)-2,3-Dihydroxy-3-methylbutanoate + NADP+ <=> (S)-2-Acetolactate + NADPH + H+ (R04439, EC 1.1.1.86). Catalysed by ketol-acid reductoisomerase: ilvC.
Step 4: (R)-2,3-Dihydroxy-3-methylbutanoate => 3-Methyl-2-oxobutanoic acid. (R)-2,3-Dihydroxy-3-methylbutanoate <=> 3-Methyl-2-oxobutanoic acid + H2O (R04441, EC 4.2.1.9). Catalysed by dihydroxy-acid dehydratase: ilvD_1 (SAMEA2665130_0091).
Step 5: 3-Methyl-2-oxobutanoic acid <=> L-Valine. L-Valine + 2-Oxoglutarate <=> 3-Methyl-2-oxobutanoic acid + L-Glutamate (R01214, EC 2.6.1.42). Catalysed by branched-chain amino acid aminotransferase: ilvE (SAMEA2665130_0090).
Step 6: New starting compound: 2-Oxobutanoate => (S)-2-Aceto-2-hydroxybutanoate. Pyruvate + 2-Oxobutanoate <=> (S)-2-Aceto-2-hydroxybutanoate + CO2 (R08648, EC 2.2.1.6). Catalysed by acetolactate synthase I/II/III large subunit: ilvG, ilvI; acetolactate synthase I/III small subunit: ilvH; acetolactate synthase II small subunit: ilvM.
Step 7: (S)-2-Aceto-2-hydroxybutanoate <=> (R)-3-Hydroxy-3-methyl-2-oxopentanoate (R05069, EC 1.1.1.86). Catalysed by ketol-acid reductoisomerase: ilvC.
Step 8: (R)-3-Hydroxy-3-methyl-2-oxopentanoate => (R)-2,3-Dihydroxy-3-methylpentanoate. (R)-2,3-Dihydroxy-3-methylpentanoate + NADP+ <=> (R)-3-Hydroxy-3-methyl-2-oxopentanoate + NADPH + H+ (R05068, EC 1.1.1.86). Catalysed by ketol-acid reductoisomerase: ilvC.
Step 9: (R)-2,3-Dihydroxy-3-methylpentanoate => (S)-3-Methyl-2-oxopentanoic acid. (R)-2,3-Dihydroxy-3-methylpentanoate <=> (S)-3-Methyl-2-oxopentanoic acid + H2O (R05070, EC 4.2.1.9). Catalysed by dihydroxy-acid dehydratase: ilvD_1.
Step 10: (S)-3-Methyl-2-oxopentanoic acid <=> L-Isoleucine. L-Isoleucine + 2-Oxoglutarate <=> (S)-3-Methyl-2-oxopentanoic acid + L-Glutamate (R02199, EC 2.6.1.42). Catalysed by branched-chain amino acid aminotransferase: ilvE.

Reaction sequence 2:
Step 1: L-Aspartate => 4-Phospho-L-aspartate. ATP + L-Aspartate <=> ADP + 4-Phospho-L-aspartate (R00480, EC 2.7.2.4). Catalysed by aspartate kinase: lysC (SAMEA2665130_2992); bifunctional aspartokinase / homoserine dehydrogenase 1: thrA (SAMEA2665130_2630); bifunctional aspartokinase / homoserine dehydrogenase 2: metL (SAMEA2665130_2843).
Step 2: 4-Phospho-L-aspartate => L-Aspartate 4-semialdehyde. L-Aspartate 4-semialdehyde + Orthophosphate + NADP+ <=> 4-Phospho-L-aspartate + NADPH + H+ (R02291, EC 1.2.1.11). Catalysed by aspartate-semialdehyde dehydrogenase: asd (SAMEA2665130_0162).
Step 3: L-Aspartate 4-semialdehyde => (2S,4S)-4-Hydroxy-2,3,4,5-tetrahydrodipicolinate. L-Aspartate 4-semialdehyde + Pyruvate <=> (2S,4S)-4-Hydroxy-2,3,4,5-tetrahydrodipicolinate + H2O (R10147, EC 4.3.3.7). Catalysed by 4-hydroxy-tetrahydrodipicolinate synthase: dapA (SAMEA2665130_0691).
Step 4: (2S,4S)-4-Hydroxy-2,3,4,5-tetrahydrodipicolinate => 2,3,4,5-Tetrahydrodipicolinate. 2,3,4,5-Tetrahydrodipicolinate + NAD+ + H2O <=> (2S,4S)-4-Hydroxy-2,3,4,5-tetrahydrodipicolinate + NADH + H+ (R04198, EC 1.17.1.8). Catalysed by 4-hydroxy-tetrahydrodipicolinate reductase: dapB (SAMEA2665130_2579). Alternatively: 2,3,4,5-Tetrahydrodipicolinate + NADP+ + H2O <=> (2S,4S)-4-Hydroxy-2,3,4,5-tetrahydrodipicolinate + NADPH + H+ (R04199, EC 1.17.1.8). Catalysed by 4-hydroxy-tetrahydrodipicolinate reductase: dapB.
Step 5: 2,3,4,5-Tetrahydrodipicolinate => N-Succinyl-2-L-amino-6-oxoheptanedioate. Succinyl-CoA + 2,3,4,5-Tetrahydrodipicolinate + H2O <=> CoA + N-Succinyl-2-L-amino-6-oxoheptanedioate (R04365, EC 2.3.1.117). Catalysed by 2,3,4,5-tetrahydropyridine-2,6-dicarboxylate N-succinyltransferase: dapD (SAMEA2665130_2494).
Step 6: N-Succinyl-2-L-amino-6-oxoheptanedioate => N-Succinyl-LL-2,6-diaminoheptanedioate. N-Succinyl-LL-2,6-diaminoheptanedioate + 2-Oxoglutarate <=> N-Succinyl-2-L-amino-6-oxoheptanedioate + L-Glutamate (R04475, EC 2.6.1.17). Catalysed by acetylornithine/N-succinyldiaminopimelate aminotransferase: argD_1 (SAMEA2665130_0250), argD_2 (SAMEA2665130_2373).
Step 7: N-Succinyl-LL-2,6-diaminoheptanedioate => LL-2,6-Diaminoheptanedioate. N-Succinyl-LL-2,6-diaminoheptanedioate + H2O <=> Succinate + LL-2,6-Diaminoheptanedioate (R02734, EC 3.5.1.18). Catalysed by succinyl-diaminopimelate desuccinylase: dapE (SAMEA2665130_0699).
Step 8: LL-2,6-Diaminoheptanedioate <=> meso-2,6-Diaminoheptanedioate (R02735, EC 5.1.1.7). Catalysed by diaminopimelate epimerase: dapF (SAMEA2665130_2967).
Step 9: meso-2,6-Diaminoheptanedioate => L-Lysine. meso-2,6-Diaminoheptanedioate <=> L-Lysine + CO2 (R00451, EC 4.1.1.20). Catalysed by diaminopimelate decarboxylase: lysA (SAMEA2665130_2968).

Reaction sequence 3 (genes listed for only part of it):
Step 1: L-Aspartate => 4-Phospho-L-aspartate. Reaction R00480 (lysC, thrA, metL), as in step 1 of reaction sequence 2.
Step 2: 4-Phospho-L-aspartate => L-Aspartate 4-semialdehyde. Reaction R02291 (asd), as in step 2 of reaction sequence 2.
Step 3: L-Aspartate 4-semialdehyde => L-Homoserine. L-Homoserine + NAD+ <=> L-Aspartate 4-semialdehyde + NADH + H+ (R01773, EC 1.1.1.3). Catalysed by bifunctional aspartokinase / homoserine dehydrogenase 1: thrA; bifunctional aspartokinase / homoserine dehydrogenase 2: metL. Alternatively: L-Homoserine + NADP+ <=> L-Aspartate 4-semialdehyde + NADPH + H+ (R01775, EC 1.1.1.3). Catalysed by bifunctional aspartokinase / homoserine dehydrogenase 1: thrA; bifunctional aspartokinase / homoserine dehydrogenase 2: metL.
Step 4: L-Homoserine => O-Succinyl-L-homoserine. Succinyl-CoA + L-Homoserine <=> CoA + O-Succinyl-L-homoserine (R01777, EC 2.3.1.46). Catalysed by homoserine O-succinyltransferase/O-acetyltransferase: metA (SAMEA2665130_2995).
Step 5: O-Succinyl-L-homoserine => L-Cystathionine. O-Succinyl-L-homoserine + L-Cysteine <=> L-Cystathionine + Succinate (R03260, EC 2.5.1.48). Catalysed by cystathionine gamma-synthase: metB (SAMEA2665130_2844).
Step 6: From the product of step 3: L-Homoserine => O-Phospho-L-homoserine. ATP + L-Homoserine <=> ADP + O-Phospho-L-homoserine (R01771, EC 2.7.1.39). Catalysed by homoserine kinase: thrB (SAMEA2665130_2629).
Step 7: O-Phospho-L-homoserine => L-Cystathionine. Reaction R13363.
Step 8: L-Cystathionine => L-Homocysteine. L-Cystathionine + H2O <=> L-Homocysteine + Ammonia + Pyruvate (R01286, EC 4.4.1.13). Catalysed by cysteine-S-conjugate beta-lyase: patB (SAMEA2665130_1115).
Step 9: L-Homocysteine => L-Methionine. 5-Methyltetrahydrofolate + L-Homocysteine <=> Tetrahydrofolate + L-Methionine (R00946, EC 2.1.1.13). Catalysed by 5-methyltetrahydrofolate--homocysteine methyltransferase: metH (SAMEA2665130_2993). Alternatively: 5-Methyltetrahydropteroyltri-L-glutamate + L-Homocysteine <=> Tetrahydropteroyltri-L-glutamate + L-Methionine (R04405, EC 2.1.1.14). Catalysed by 5-methyltetrahydropteroyltriglutamate--homocysteine methyltransferase: metE (SAMEA2665130_1218).

Reaction sequence 4:
Step 1: 5-Phospho-alpha-D-ribose 1-diphosphate => 1-(5-Phospho-D-ribosyl)-ATP. 1-(5-Phospho-D-ribosyl)-ATP + Diphosphate <=> ATP + 5-Phospho-alpha-D-ribose 1-diphosphate (R01071, EC 2.4.2.17). Catalysed by ATP phosphoribosyltransferase: hisG (SAMEA2665130_2138).
Step 2: 1-(5-Phospho-D-ribosyl)-ATP => Phosphoribosyl-AMP. 1-(5-Phospho-D-ribosyl)-ATP + H2O <=> Phosphoribosyl-AMP + Diphosphate (R04035, EC 3.6.1.31). Catalysed by phosphoribosyl-AMP cyclohydrolase / phosphoribosyl-ATP pyrophosphohydrolase: hisE (SAMEA2665130_2145).
Step 3: Phosphoribosyl-AMP => 5-(5-Phospho-D-ribosylaminoformimino)-1-(5-phosphoribosyl)-imidazole-4-carboxamide. Phosphoribosyl-AMP + H2O <=> 5-(5-Phospho-D-ribosylaminoformimino)-1-(5-phosphoribosyl)-imidazole-4-carboxamide (R04037, EC 3.5.4.19). Catalysed by phosphoribosyl-AMP cyclohydrolase / phosphoribosyl-ATP pyrophosphohydrolase: hisE.
Step 4: 5-(5-Phospho-D-ribosylaminoformimino)-1-(5-phosphoribosyl)-imidazole-4-carboxamide <=> N-(5'-Phospho-D-1'-ribulosylformimino)-5-amino-1-(5''-phospho-D-ribosyl)-4-imidazolecarboxamide (R04640, EC 5.3.1.16). Catalysed by phosphoribosylformimino-5-aminoimidazole carboxamide ribotide isomerase: hisA (SAMEA2665130_2143).
Step 5: N-(5'-Phospho-D-1'-ribulosylformimino)-5-amino-1-(5''-phospho-D-ribosyl)-4-imidazolecarboxamide => D-erythro-1-(Imidazol-4-yl)glycerol 3-phosphate. N-(5'-Phospho-D-1'-ribulosylformimino)-5-amino-1-(5''-phospho-D-ribosyl)-4-imidazolecarboxamide + L-Glutamine <=> D-erythro-1-(Imidazol-4-yl)glycerol 3-phosphate + 1-(5'-Phosphoribosyl)-5-amino-4-imidazolecarboxamide + L-Glutamate (R04558, EC 4.3.2.10). Catalysed by imidazole glycerol-phosphate synthase subunit HisF: hisF (SAMEA2665130_2144); imidazole glycerol-phosphate synthase subunit HisH: hisH (SAMEA2665130_2142).
Step 6: D-erythro-1-(Imidazol-4-yl)glycerol 3-phosphate => 3-(Imidazol-4-yl)-2-oxopropyl phosphate. D-erythro-1-(Imidazol-4-yl)glycerol 3-phosphate <=> 3-(Imidazol-4-yl)-2-oxopropyl phosphate + H2O (R03457, EC 4.2.1.19). Catalysed by imidazoleglycerol-phosphate dehydratase / histidinol-phosphatase: hisB (SAMEA2665130_2141).
Step 7: 3-(Imidazol-4-yl)-2-oxopropyl phosphate => L-Histidinol phosphate. L-Histidinol phosphate + 2-Oxoglutarate <=> 3-(Imidazol-4-yl)-2-oxopropyl phosphate + L-Glutamate (R03243, EC 2.6.1.9). Catalysed by histidinol-phosphate aminotransferase: hisC2 (SAMEA2665130_1986), hisC (SAMEA2665130_2140).
Step 8: L-Histidinol phosphate => L-Histidinol. L-Histidinol phosphate + H2O <=> L-Histidinol + Orthophosphate (R03013, EC 3.1.3.15). Catalysed by imidazoleglycerol-phosphate dehydratase / histidinol-phosphatase: hisB; histidinol-phosphatase: serB_2 (SAMEA2665130_1073).
Step 9: L-Histidinol => L-Histidinal. L-Histidinol + NAD+ <=> L-Histidinal + NADH + H+ (R03012, EC 1.1.1.23). Catalysed by histidinol dehydrogenase: hisD (SAMEA2665130_2139).
Step 10: L-Histidinal => L-Histidine. L-Histidinal + H2O + NAD+ <=> L-Histidine + NADH + H+ (R01163, EC 1.1.1.23). Catalysed by histidinol dehydrogenase: hisD.

Reaction sequence 5:
Step 1: Phosphoenolpyruvate + D-Erythrose 4-phosphate => 2-Dehydro-3-deoxy-D-arabino-heptonate 7-phosphate. Phosphoenolpyruvate + D-Erythrose 4-phosphate + H2O <=> 2-Dehydro-3-deoxy-D-arabino-heptonate 7-phosphate + Orthophosphate (R01826, EC 2.5.1.54). Catalysed by 3-deoxy-7-phosphoheptulonate synthase: aroG_1 (SAMEA2665130_1215), aroG_2 (SAMEA2665130_1686), aroF (SAMEA2665130_2305).
Step 2: 2-Dehydro-3-deoxy-D-arabino-heptonate 7-phosphate => 3-Dehydroquinate. 2-Dehydro-3-deoxy-D-arabino-heptonate 7-phosphate <=> 3-Dehydroquinate + Orthophosphate (R03083, EC 4.2.3.4). Catalysed by 3-dehydroquinate synthase: aroB (SAMEA2665130_0222).
Step 3: 3-Dehydroquinate => 3-Dehydroshikimate. 3-Dehydroquinate <=> 3-Dehydroshikimate + H2O (R03084, EC 4.2.1.10). Catalysed by 3-dehydroquinate dehydratase II: aroQ (SAMEA2665130_0331).
Step 4: 3-Dehydroshikimate => Shikimate. Shikimate + NADP+ <=> 3-Dehydroshikimate + NADPH + H+ (R02413, EC 1.1.1.25). Catalysed by shikimate dehydrogenase: aroE (SAMEA2665130_0312).
Step 5: Shikimate => Shikimate 3-phosphate. ATP + Shikimate <=> ADP + Shikimate 3-phosphate (R02412, EC 2.7.1.71). Catalysed by shikimate kinase: aroK (SAMEA2665130_0221).
Step 6: Shikimate 3-phosphate => 5-O-(1-Carboxyvinyl)-3-phosphoshikimate. Phosphoenolpyruvate + Shikimate 3-phosphate <=> Orthophosphate + 5-O-(1-Carboxyvinyl)-3-phosphoshikimate (R03460, EC 2.5.1.19). Catalysed by 3-phosphoshikimate 1-carboxyvinyltransferase: aroA (SAMEA2665130_1985).
Step 7: 5-O-(1-Carboxyvinyl)-3-phosphoshikimate => Chorismate. 5-O-(1-Carboxyvinyl)-3-phosphoshikimate <=> Chorismate + Orthophosphate (R01714, EC 4.2.3.5). Catalysed by chorismate synthase: aroC (SAMEA2665130_0908).

Reaction sequence 6:
Step 1: Chorismate => Anthranilate. Chorismate + Ammonia <=> Anthranilate + Pyruvate + H2O (R00985, EC 4.1.3.27). Catalysed by anthranilate synthase component I: trpE (SAMEA2665130_1903); anthranilate synthase component II: trpG (SAMEA2665130_1904). Alternatively: Chorismate + L-Glutamine <=> Anthranilate + Pyruvate + L-Glutamate (R00986, EC 4.1.3.27). Catalysed by anthranilate synthase component I: trpE; anthranilate synthase component II: trpG.
Step 2: Anthranilate => N-(5-Phospho-D-ribosyl)anthranilate. N-(5-Phospho-D-ribosyl)anthranilate + Diphosphate <=> Anthranilate + 5-Phospho-alpha-D-ribose 1-diphosphate (R01073, EC 2.4.2.18). Catalysed by anthranilate phosphoribosyltransferase: trpD (SAMEA2665130_1905).
Step 3: N-(5-Phospho-D-ribosyl)anthranilate <=> 1-(2-Carboxyphenylamino)-1-deoxy-D-ribulose 5-phosphate (R03509, EC 5.3.1.24). Catalysed by indole-3-glycerol phosphate synthase / phosphoribosylanthranilate isomerase: trpC (SAMEA2665130_1906).
Step 4: 1-(2-Carboxyphenylamino)-1-deoxy-D-ribulose 5-phosphate => Indoleglycerol phosphate. 1-(2-Carboxyphenylamino)-1-deoxy-D-ribulose 5-phosphate <=> Indoleglycerol phosphate + CO2 + H2O (R03508, EC 4.1.1.48). Catalysed by indole-3-glycerol phosphate synthase / phosphoribosylanthranilate isomerase: trpC.
Step 5: Indoleglycerol phosphate => L-Tryptophan. L-Serine + Indoleglycerol phosphate <=> L-Tryptophan + D-Glyceraldehyde 3-phosphate + H2O (R02722, EC 4.2.1.20). Catalysed by tryptophan synthase alpha chain: trpA (SAMEA2665130_1908); tryptophan synthase beta chain: trpB (SAMEA2665130_1907).

Reaction sequence 7:
Step 1: Glycerone phosphate <=> D-Glyceraldehyde 3-phosphate. D-Glyceraldehyde 3-phosphate <=> Glycerone phosphate (R01015, EC 5.3.1.1). Catalysed by triosephosphate isomerase (TIM): tpiA (SAMEA2665130_2865).
Step 2: D-Glyceraldehyde 3-phosphate <=> 3-Phospho-D-glyceroyl phosphate. D-Glyceraldehyde 3-phosphate + Orthophosphate + NAD+ <=> 3-Phospho-D-glyceroyl phosphate + NADH + H+ (R01061, EC 1.2.1.12). Catalysed by glyceraldehyde 3-phosphate dehydrogenase (phosphorylating): gapA (SAMEA2665130_2114).
Step 3: 3-Phospho-D-glyceroyl phosphate <=> 3-Phospho-D-glycerate. ATP + 3-Phospho-D-glycerate <=> ADP + 3-Phospho-D-glyceroyl phosphate (R01512, EC 2.7.2.3). Catalysed by phosphoglycerate kinase: pgk (SAMEA2665130_2393).
Step 4: 3-Phospho-D-glycerate <=> 2-Phospho-D-glycerate. 2-Phospho-D-glycerate <=> 3-Phospho-D-glycerate (R01518, EC 5.4.2.11, 5.4.2.12). Catalysed by 2,3-bisphosphoglycerate-independent phosphoglycerate mutase: gpmI (SAMEA2665130_2877); 2,3-bisphosphoglycerate-dependent phosphoglycerate mutase: SAMEA2665130_0530.
Step 5: 2-Phospho-D-glycerate <=> Phosphoenolpyruvate. 2-Phospho-D-glycerate <=> Phosphoenolpyruvate + H2O (R00658, EC 4.2.1.11). Catalysed by enolase 1/2/3: eno (SAMEA2665130_2349).
Step 6: Phosphoenolpyruvate => Pyruvate. ATP + Pyruvate <=> ADP + Phosphoenolpyruvate (R00200, EC 2.7.1.40). Catalysed by pyruvate kinase: pykF (SAMEA2665130_1880), pykA (SAMEA2665130_2176).

Reaction sequence 8:
Step 1: L-Glutamate => N-Acetyl-L-glutamate. Acetyl-CoA + L-Glutamate <=> CoA + N-Acetyl-L-glutamate (R00259, EC 2.3.1.1). Catalysed by amino-acid N-acetyltransferase: argA (SAMEA2665130_2424).
Step 2: N-Acetyl-L-glutamate => N-Acetyl-L-glutamate 5-phosphate. ATP + N-Acetyl-L-glutamate <=> ADP + N-Acetyl-L-glutamate 5-phosphate (R02649, EC 2.7.2.8). Catalysed by acetylglutamate kinase: argB (SAMEA2665130_2837).
Step 3: N-Acetyl-L-glutamate 5-phosphate => N-Acetyl-L-glutamate 5-semialdehyde. N-Acetyl-L-glutamate 5-semialdehyde + Orthophosphate + NADP+ <=> N-Acetyl-L-glutamate 5-phosphate + NADPH + H+ (R03443, EC 1.2.1.38). Catalysed by N-acetyl-gamma-glutamyl-phosphate reductase: argC (SAMEA2665130_2838).
Step 4: N-Acetyl-L-glutamate 5-semialdehyde => N-Acetylornithine. N-Acetylornithine + 2-Oxoglutarate <=> N-Acetyl-L-glutamate 5-semialdehyde + L-Glutamate (R02283, EC 2.6.1.11). Catalysed by acetylornithine/N-succinyldiaminopimelate aminotransferase: argD_1, argD_2.
Step 5: N-Acetylornithine => L-Ornithine. N-Acetylornithine + H2O <=> Acetate + L-Ornithine (R00669, EC 3.5.1.16). Catalysed by acetylornithine deacetylase: argE (SAMEA2665130_2839).

Reaction sequence 9:
Step 1: D-Fructose 6-phosphate + D-Glyceraldehyde 3-phosphate <=> D-Erythrose 4-phosphate + D-Xylulose 5-phosphate (R01067, EC 2.2.1.1). Catalysed by transketolase: tktA (SAMEA2665130_2395).
Step 2: D-Erythrose 4-phosphate + D-Fructose 6-phosphate <=> Sedoheptulose 7-phosphate + D-Glyceraldehyde 3-phosphate. Sedoheptulose 7-phosphate + D-Glyceraldehyde 3-phosphate <=> D-Erythrose 4-phosphate + D-Fructose 6-phosphate (R08575, EC 2.2.1.2). Catalysed by transaldolase: tal (SAMEA2665130_2620).
Step 3: Sedoheptulose 7-phosphate + D-Glyceraldehyde 3-phosphate <=> D-Ribose 5-phosphate + D-Xylulose 5-phosphate (R01641, EC 2.2.1.1). Catalysed by transketolase: tktA.
Step 4: D-Xylulose 5-phosphate <=> D-Ribulose 5-phosphate. D-Ribulose 5-phosphate <=> D-Xylulose 5-phosphate (R01529, EC 5.1.3.1). Catalysed by ribulose-phosphate 3-epimerase: rpe (SAMEA2665130_0225).
Step 5: D-Ribulose 5-phosphate <=> D-Ribose 5-phosphate. D-Ribose 5-phosphate <=> D-Ribulose 5-phosphate (R01056, EC 5.3.1.6). Catalysed by ribose 5-phosphate isomerase A: rpiA (SAMEA2665130_2389).

Reaction sequence 10:
Step 1: 3-Phospho-D-glycerate <=> 3-Phosphonooxypyruvate. 3-Phospho-D-glycerate + NAD+ <=> 3-Phosphonooxypyruvate + NADH + H+ (R01513, EC 1.1.1.95). Catalysed by D-3-phosphoglycerate dehydrogenase / 2-oxoglutarate reductase: serA (SAMEA2665130_2388).
Step 2: 3-Phosphonooxypyruvate <=> O-Phospho-L-serine. O-Phospho-L-serine + 2-Oxoglutarate <=> 3-Phosphonooxypyruvate + L-Glutamate (R04173, EC 2.6.1.52). Catalysed by phosphoserine aminotransferase: serC (SAMEA2665130_1988).
Step 3: O-Phospho-L-serine => L-Serine. O-Phospho-L-serine + H2O <=> L-Serine + Orthophosphate (R00582, EC 3.1.3.3). Catalysed by phosphoserine phosphatase: serB_1 (SAMEA2665130_0521).

Reaction sequence 11:
Step 1: Oxaloacetate + Acetyl-CoA => Citrate. Citrate + CoA <=> Acetyl-CoA + H2O + Oxaloacetate (R00351, EC 2.3.3.1, 2.3.3.5). Catalysed by citrate synthase: gltA (SAMEA2665130_2198); 2-methylcitrate synthase: prpC (SAMEA2665130_1485).
Step 2: Citrate => Isocitrate. Citrate <=> cis-Aconitate + H2O (R01325, EC 4.2.1.3). Catalysed by aconitate hydratase 2 / 2-methylisocitrate dehydratase: acnB (SAMEA2665130_0424). Then: Isocitrate <=> cis-Aconitate + H2O (R01900, EC 4.2.1.3). Catalysed by aconitate hydratase 2 / 2-methylisocitrate dehydratase: acnB. Alternatively: Citrate <=> Isocitrate (R01324, EC 4.2.1.3). Catalysed by aconitate hydratase 2 / 2-methylisocitrate dehydratase: acnB.
Step 3: Isocitrate => 2-Oxoglutarate. Isocitrate + NADP+ <=> Oxalosuccinate + NADPH + H+ (R01899, EC 1.1.1.42). Catalysed by isocitrate dehydrogenase: icd (SAMEA2665130_1662). Then: Oxalosuccinate <=> 2-Oxoglutarate + CO2 (R00268, EC 1.1.1.42). Catalysed by isocitrate dehydrogenase: icd. Alternatively: Isocitrate + NADP+ <=> 2-Oxoglutarate + CO2 + NADPH + H+ (R00267, EC 1.1.1.42). Catalysed by isocitrate dehydrogenase: icd.

Reaction sequence 12:
Step 1: L-Glutamate => L-Glutamyl 5-phosphate. ATP + L-Glutamate <=> ADP + L-Glutamyl 5-phosphate (R00239, EC 2.7.2.11). Catalysed by glutamate 5-kinase: proB (SAMEA2665130_2254).
Step 2: L-Glutamyl 5-phosphate => L-Glutamate 5-semialdehyde. L-Glutamate 5-semialdehyde + Orthophosphate + NADP+ <=> L-Glutamyl 5-phosphate + NADPH + H+ (R03313, EC 1.2.1.41). Catalysed by glutamate-5-semialdehyde dehydrogenase: proA (SAMEA2665130_2253).
Step 3: L-Glutamate 5-semialdehyde => (S)-1-Pyrroline-5-carboxylate. L-Glutamate 5-semialdehyde <=> (S)-1-Pyrroline-5-carboxylate + H2O (R03314). Non-enzymatic.
Step 4: (S)-1-Pyrroline-5-carboxylate => L-Proline. L-Proline + NADP+ <=> (S)-1-Pyrroline-5-carboxylate + NADPH + H+ (R01251, EC 1.5.1.2). Catalysed by pyrroline-5-carboxylate reductase: proC (SAMEA2665130_2513).

Reaction sequence 13:
Step 1: Carbamoyl phosphate + L-Ornithine => L-Citrulline. Carbamoyl phosphate + L-Ornithine <=> Orthophosphate + L-Citrulline (R01398, EC 2.1.3.3). Catalysed by ornithine carbamoyltransferase: argF (SAMEA2665130_0480).
Step 2: L-Citrulline + L-Aspartate => N-(L-Arginino)succinate. ATP + L-Citrulline + L-Aspartate <=> AMP + Diphosphate + N-(L-Arginino)succinate (R01954, EC 6.3.4.5). Catalysed by argininosuccinate synthase: argG (SAMEA2665130_2836).
Step 3: N-(L-Arginino)succinate => L-Arginine + Fumarate. N-(L-Arginino)succinate <=> Fumarate + L-Arginine (R01086, EC 4.3.2.1). Catalysed by argininosuccinate lyase: argH (SAMEA2665130_2835).

Reaction sequence 14:
Step 1: L-Serine => O-Acetyl-L-serine. L-Serine + Acetyl-CoA <=> O-Acetyl-L-serine + CoA (R00586, EC 2.3.1.30). Catalysed by serine O-acetyltransferase: cysE (SAMEA2665130_2872).
Step 2: O-Acetyl-L-serine + Hydrogen sulfide => L-Cysteine. O-Acetyl-L-serine + Hydrogen sulfide <=> L-Cysteine + Acetate (R00897, EC 2.5.1.47). Catalysed by cysteine synthase: cysK (SAMEA2665130_0710), cysM (SAMEA2665130_2026).

Reaction sequence 15:
Step 1: Chorismate <=> Prephenate (R01715, EC 5.4.99.5). Catalysed by chorismate mutase / prephenate dehydratase: pheA (SAMEA2665130_2303); chorismate mutase / prephenate dehydrogenase: tyrA (SAMEA2665130_2304).
Step 2: Prephenate => Phenylpyruvate. Prephenate <=> Phenylpyruvate + H2O + CO2 (R01373, EC 4.2.1.51). Catalysed by chorismate mutase / prephenate dehydratase: pheA.
Step 3: Phenylpyruvate => L-Phenylalanine. L-Phenylalanine + 2-Oxoglutarate <=> Phenylpyruvate + L-Glutamate (R00694, EC 2.6.1.1, 2.6.1.9). Catalysed by aspartate aminotransferase: aspC_1 (SAMEA2665130_1248); histidinol-phosphate aminotransferase: hisC2, hisC.

Reaction sequence 16:
Step 1: Chorismate => Prephenate. Reaction R01715 (pheA, tyrA), as in step 1 of reaction sequence 15.
Step 2: Prephenate => 3-(4-Hydroxyphenyl)pyruvate. Prephenate + NAD+ <=> 3-(4-Hydroxyphenyl)pyruvate + CO2 + NADH + H+ (R01728, EC 1.3.1.12). Catalysed by chorismate mutase / prephenate dehydrogenase: tyrA.
Step 3: 3-(4-Hydroxyphenyl)pyruvate => L-Tyrosine. L-Tyrosine + 2-Oxoglutarate <=> 3-(4-Hydroxyphenyl)pyruvate + L-Glutamate (R00734, EC 2.6.1.1, 2.6.1.9). Catalysed by aspartate aminotransferase: aspC_1; histidinol-phosphate aminotransferase: hisC2, hisC.

Reaction sequence 17 (genes listed for only part of it):
Step 1: Pyruvate => (R)-2-Methylmalate. Reaction R07399.
Step 2: (R)-2-Methylmalate => 2-Methylmaleate. (R)-2-Methylmalate <=> 2-Methylmaleate + H2O (R03896, EC 4.2.1.35). Catalysed by 3-isopropylmalate/(R)-2-methylmalate dehydratase large subunit: leuC (SAMEA2665130_2655); 3-isopropylmalate/(R)-2-methylmalate dehydratase small subunit: leuD1 (SAMEA2665130_2656).
Step 3: 2-Methylmaleate => D-erythro-3-Methylmalate. 2-Methylmaleate + H2O <=> D-erythro-3-Methylmalate (R03898, EC 4.2.1.35). Catalysed by 3-isopropylmalate/(R)-2-methylmalate dehydratase large subunit: leuC; 3-isopropylmalate/(R)-2-methylmalate dehydratase small subunit: leuD1.
Step 4: D-erythro-3-Methylmalate => 2-Oxobutanoate. 2-Oxobutanoate + CO2 + NADH + H+ <=> D-erythro-3-Methylmalate + NAD+ (R00994, EC 1.1.1.85). Catalysed by 3-isopropylmalate dehydrogenase: leuB (SAMEA2665130_2654).

Reaction sequence 18 (genes listed for only part of it):
Step 1: L-Methionine => S-Adenosyl-L-methionine. Orthophosphate + Diphosphate + S-Adenosyl-L-methionine <=> ATP + L-Methionine + H2O (R00177, EC 2.5.1.6). Catalysed by S-adenosylmethionine synthetase: metK (SAMEA2665130_2498).
Step 2: S-Adenosyl-L-methionine => S-Adenosyl-L-homocysteine. Reaction R10404.
Step 3: S-Adenosyl-L-homocysteine => S-Ribosyl-L-homocysteine. S-Adenosyl-L-homocysteine + H2O <=> S-Ribosyl-L-homocysteine + Adenine (R00194, EC 3.2.2.9). Catalysed by adenosylhomocysteine nucleosidase: mtnN (SAMEA2665130_2641).
Step 4: S-Ribosyl-L-homocysteine => L-Homocysteine. S-Ribosyl-L-homocysteine <=> (S)-4,5-Dihydroxypentane-2,3-dione + L-Homocysteine (R01291, EC 4.4.1.21). Catalysed by S-ribosylhomocysteine lyase: luxS (SAMEA2665130_2320).
Step 5: L-Homocysteine => L-Cystathionine. Reaction R10305.
Step 6: L-Cystathionine => L-Cysteine. Reaction R01001.

Reaction sequence 19 (genes listed for only part of it):
Step 1: D-Ribulose 5-phosphate + Formaldehyde <=> D-arabino-Hex-3-ulose 6-phosphate. Reaction R05338.
Step 2: D-arabino-Hex-3-ulose 6-phosphate <=> D-Fructose 6-phosphate. Reaction R05339.
Step 3: D-Fructose 6-phosphate <=> D-Fructose 1,6-bisphosphate. ATP + D-Fructose 6-phosphate <=> ADP + D-Fructose 1,6-bisphosphate (R00756, EC 2.7.1.11). Catalysed by 6-phosphofructokinase 1: pfkA (SAMEA2665130_2866); 6-phosphofructokinase 2: pfkB (SAMEA2665130_1449).
Step 4: D-Fructose 1,6-bisphosphate <=> D-Glyceraldehyde 3-phosphate. D-Fructose 1,6-bisphosphate <=> Glycerone phosphate + D-Glyceraldehyde 3-phosphate (R01068, EC 4.1.2.13). Catalysed by fructose-bisphosphate aldolase, class II: fbaA (SAMEA2665130_2392).

Further reactions:
N-Acetyl-L-citrulline => L-Citrulline. N-Acetyl-L-citrulline + H2O <=> Acetate + L-Citrulline (R09107, EC 3.5.1.16). Catalysed by acetylornithine deacetylase: argE.
L-Threonine => 2-Oxobutanoate. L-Threonine <=> 2-Oxobutanoate + Ammonia (R00996, EC 4.3.1.19). Catalysed by threonine dehydratase: ilvA (SAMEA2665130_0092).
O-Phospho-L-homoserine => L-Threonine. O-Phospho-L-homoserine + H2O <=> L-Threonine + Orthophosphate (R01466, EC 4.2.3.1). Catalysed by threonine synthase: thrC (SAMEA2665130_2628).
L-Arogenate => L-Phenylalanine. L-Arogenate <=> L-Phenylalanine + H2O + CO2 (R00691, EC 4.2.1.51). Catalysed by chorismate mutase / prephenate dehydratase: pheA.
D-Ribose 5-phosphate => 5-Phospho-alpha-D-ribose 1-diphosphate. ATP + D-Ribose 5-phosphate <=> AMP + 5-Phospho-alpha-D-ribose 1-diphosphate (R01049, EC 2.7.6.1). Catalysed by ribose-phosphate pyrophosphokinase: prs (SAMEA2665130_1001).
3-Methyl-2-oxobutanoic acid => alpha-Isopropylmalate. alpha-Isopropylmalate + CoA <=> Acetyl-CoA + 3-Methyl-2-oxobutanoic acid + H2O (R01213, EC 2.3.3.13). Catalysed by 2-isopropylmalate synthase: leuA (SAMEA2665130_2653).
alpha-Isopropylmalate => (2R,3S)-3-Isopropylmalate. (2R,3S)-3-Isopropylmalate <=> alpha-Isopropylmalate (R10170, EC 4.2.1.33). Catalysed by 3-isopropylmalate/(R)-2-methylmalate dehydratase large subunit: leuC; 3-isopropylmalate/(R)-2-methylmalate dehydratase small subunit: leuD1.
(2R,3S)-3-Isopropylmalate => 4-Methyl-2-oxopentanoate. (2R,3S)-3-Isopropylmalate + NAD+ <=> 4-Methyl-2-oxopentanoate + CO2 + NADH + H+ (R10052, EC 1.1.1.85). Catalysed by 3-isopropylmalate dehydrogenase: leuB.
L-Aspartate <=> Oxaloacetate. L-Aspartate + 2-Oxoglutarate <=> Oxaloacetate + L-Glutamate (R00355, EC 2.6.1.1). Catalysed by aspartate aminotransferase: aspC_1.
L-Aspartate => L-Asparagine. ATP + L-Aspartate + Ammonia <=> AMP + Diphosphate + L-Asparagine (R00483, EC 6.3.1.1). Catalysed by aspartate--ammonia ligase: asnA (SAMEA2665130_0129).
L-Aspartate => L-Asparagine. ATP + L-Aspartate + L-Glutamine + H2O <=> AMP + Diphosphate + L-Asparagine + L-Glutamate (R00578, EC 6.3.5.4). Catalysed by asparagine synthase (glutamine-hydrolysing): asnB (SAMEA2665130_2220).
L-Glutamate => L-Glutamine. ATP + L-Glutamate + Ammonia <=> ADP + Orthophosphate + L-Glutamine (R00253, EC 6.3.1.2). Catalysed by glutamine synthetase: glnA (SAMEA2665130_2933).
L-Glutamine => L-Glutamate. 2 L-Glutamate + NADP+ <=> L-Glutamine + 2-Oxoglutarate + NADPH + H+ (R00114, EC 1.4.1.13). Catalysed by glutamate synthase (NADPH) large chain: gltB (SAMEA2665130_2639); glutamate synthase (NADPH) small chain: gltD (SAMEA2665130_2640).
Glycine <=> L-Serine. 5,10-Methylenetetrahydrofolate + Glycine + H2O <=> Tetrahydrofolate + L-Serine (R00945, EC 2.1.2.1). Catalysed by glycine hydroxymethyltransferase: glyA (SAMEA2665130_0598).
L-Serine => Pyruvate. L-Serine <=> Pyruvate + Ammonia (R00220, EC 4.3.1.17, 4.3.1.19). Catalysed by L-serine dehydratase: sdaA (SAMEA2665130_1888); threonine dehydratase: ilvA.
2-Oxoglutarate <=> L-Glutamate. L-Alanine + 2-Oxoglutarate <=> Pyruvate + L-Glutamate (R00258, EC 2.6.1.2). Catalysed by alanine-synthesizing transaminase: SAMEA2665130_2009.
(S)-1-Pyrroline-5-carboxylate => L-Proline. L-Proline + NAD+ <=> (S)-1-Pyrroline-5-carboxylate + NADH + H+ (R01248, EC 1.5.1.2). Catalysed by pyrroline-5-carboxylate reductase: proC.
O-Phospho-L-serine => L-Cysteine. O-Phospho-L-serine + Hydrogen sulfide <=> L-Cysteine + Orthophosphate (R07274, EC 2.5.1.47). Catalysed by cysteine synthase: cysK, cysM.
L-Histidinol => L-Histidine. L-Histidinol + 2 NAD+ + H2O <=> L-Histidine + 2 NADH + 2 H+ (R01158, EC 1.1.1.23). Catalysed by histidinol dehydrogenase: hisD.
L-Leucine <=> 4-Methyl-2-oxopentanoate. L-Leucine + 2-Oxoglutarate <=> 4-Methyl-2-oxopentanoate + L-Glutamate (R01090, EC 2.6.1.42). Catalysed by branched-chain amino acid aminotransferase: ilvE.

This pathway is Biosynthesis of amino acids - Plesiomonas shigelloides.
KEGG pathway pshi01230
Class: Pathway map

Modules complete in this genome:
Valine/isoleucine biosynthesis, pyruvate => valine / 2-oxobutanoate => isoleucine (M00019)
Serine biosynthesis, glycerate-3P => serine (M00020)
Cysteine biosynthesis, serine => cysteine (M00021)
Shikimate pathway, phosphoenolpyruvate + erythrose-4P => chorismate (M00022)
Tryptophan biosynthesis, chorismate => tryptophan (M00023)
Histidine biosynthesis, PRPP => histidine (M00026)
Ornithine biosynthesis, glutamate => ornithine (M00028)
Citrate cycle, first carbon oxidation, oxaloacetate => 2-oxoglutarate (M00010)
Glycolysis, core module involving three-carbon compounds (M00002)
PRPP biosynthesis, ribose-5P => PRPP (M00005)
Pentose phosphate pathway, non-oxidative phase, fructose-6P => ribose-5P (M00007)
Proline biosynthesis, glutamate => proline (M00015)
Lysine biosynthesis, succinyl-DAP pathway, aspartate => lysine (M00016)
Methionine biosynthesis, aspartate => homoserine => methionine (M00017)
Threonine biosynthesis, aspartate => homoserine => threonine (M00018)
Isoleucine biosynthesis, threonine => 2-oxobutanoate => isoleucine (M00570)
Leucine biosynthesis, 2-oxoisovalerate => 2-oxoisocaproate (M00432)
Arginine biosynthesis, ornithine => arginine (M00844)
